# RNA degradation - Bacillus sp. S3
KEGG pathway baca03018
Organism: Bacillus sp. S3 (Prokaryotes > Bacteria > Bacilli > Bacillus)
The steps and any description are KEGG's general ones. This genome's genes are matched to them by orthology.
Class: Genetic Information Processing > Folding, sorting and degradation

[Genes]
  pfkA (FAY30_18305): 6-phosphofructokinase [K00850; EC 2.7.1.11]
  pnp (FAY30_09275): polyribonucleotide nucleotidyltransferase [K00962; EC 2.7.7.8]
  FAY30_20245: phosphopyruvate hydratase [K01689; EC 4.2.1.11]
  rho (FAY30_25060): transcription termination factor Rho [K03628]
  recQ (FAY30_05725): DNA helicase RecQ [K03654; EC 5.6.2.4]
  FAY30_16155: ATP-dependent DNA helicase RecQ [K03654; EC 5.6.2.4]
  hfq (FAY30_09575): host factor-I protein [K03666]
  dnaK (FAY30_17295): molecular chaperone DnaK [K04043]
  groL (FAY30_01625): chaperonin GroEL [K04077; EC 5.6.1.7]
  FAY30_01425: DEAD/DEAH box helicase [K05592; EC 5.6.2.7]
  FAY30_03605: DEAD/DEAH box helicase [K05592; EC 5.6.2.7]
  FAY30_19140: DEAD/DEAH box helicase [K05592; EC 5.6.2.7]
  rnr (FAY30_20220): ribonuclease R [K12573; EC 3.1.13.1]
  FAY30_09320: ribonuclease J [K12574; EC 3.1.-.-]
  rny (FAY30_09410): ribonucrease Y [K18682; EC 3.1.-.-]
